One subsystem of Path2Models BMID000000140554, a genome-scale metabolic model of Vibrio fischeri (strain MJ11): 72 reactions and 56 genes.
The model assigns no subsystems; reactions are grouped by the KEGG pathway of their KEGG reaction, so a group may be only a fragment of its pathway. Arrows are two-way because the pipeline did not curate directions.

reaction | equation | compartment | EC | gene rule | PMID
ATP:UMP phosphotransferase | UDP + ADP <-> ATP + UMP(2-) | intracellular | 2.7.4.14, 2.7.4.22, 2.7.4.25, 2.7.4.4 | VFMJ11_2094 or VFMJ11_1887 | -
UMP:diphosphate phospho-alpha-D-ribosyltransferase | uracil + 5-phosphoribosyl diphosphate <-> diphosphate(3-) + UMP(2-) | intracellular | 2.4.2.9 | VFMJ11_2062 | -
Orotidine-5'-phosphate:diphosphate phospho-alpha-D-ribosyl-transferase | orotate + 5-phosphoribosyl diphosphate <-> diphosphate(3-) + orotidine 5'-phosphate(3-) | intracellular | 2.4.2.10 | VFMJ11_0110 | -
orotidine-5'-phosphate carboxy-lyase (UMP-forming) | H(+) + orotidine 5'-phosphate(3-) <-> CO(2) + UMP(2-) | intracellular | 4.1.1.23 | VFMJ11_1882 | -
ATP:uridine 5'-phosphotransferase | H(+) + ADP + UMP(2-) <-> uridine + ATP | intracellular | 2.7.1.48 | VFMJ11_1879 | -
UTP:uridine 5'-phosphotransferase | 2 H(+) + UDP + UMP(2-) <-> UTP (3-) + uridine | intracellular | 2.7.1.48 | VFMJ11_1879 | -
GTP:uridine 5'-phosphotransferase | H(+) + uridine + GTP <-> H(+) + GDP(2-) + UMP(2-) | intracellular | 2.7.1.48 | VFMJ11_1879 | -
GTP:cytidine 5'-phosphotransferase | H(+) + cytidine + GTP <-> H(+) + GDP(2-) + CMP | intracellular | 2.7.1.-, 2.7.1.48 | VFMJ11_1879 | -
ITP:uridine 5'-phosphotransferase | 2 H(+) + UMP(2-) + IDP <-> uridine + ITP(3-) | intracellular | 2.7.1.48 | VFMJ11_1879 | -
ITP:cytidine 5'-phosphotransferase | 2 H(+) + CMP + IDP <-> cytidine + ITP(3-) | intracellular | 2.7.1.48 | VFMJ11_1879 | -
ATP:cytidine 5'-phosphotransferase | H(+) + CMP + ADP <-> ATP + cytidine | intracellular | 2.7.1.-, 2.7.1.48, 2.7.1.76 | VFMJ11_1879 | -
UTP:cytidine 5'-phosphotransferase | 2 H(+) + UDP + CMP <-> UTP (3-) + cytidine | intracellular | 2.7.1.48 | VFMJ11_1879 | -
dATP:cytidine 5'-phosphotransferase | H(+) + CMP + dADP <-> dATP + cytidine | intracellular | 2.7.1.48 | VFMJ11_1879 | -
dGTP:cytidine 5'-phosphotransferase | 2 H(+) + CMP + dGDP <-> cytidine + dGTP(3-) | intracellular | 2.7.1.48 | VFMJ11_1879 | -
dTTP:cytidine 5'-phosphotransferase | 2 H(+) + dTDP + CMP <-> cytidine + dTTP(3-) | intracellular | 2.7.1.48 | VFMJ11_1879 | -
dCTP:cytidine 5'-phosphotransferase | 2 H(+) + CMP + dCDP <-> cytidine + dCTP(3-) | intracellular | 2.7.1.48 | VFMJ11_1879 | -
dUTP:cytidine 5'-phosphotransferase | 2 H(+) + CMP + dUDP <-> cytidine + dUTP(3-) | intracellular | 2.7.1.48 | VFMJ11_1879 | -
Cytidine-5'-monophosphate phosphohydrolase | H2O + CMP <-> cytidine + phosphate | intracellular | 3.1.3.1, 3.1.3.2, 3.1.3.5 | VFMJ11_0814 or VFMJ11_2176 or VFMJ11_A0435 or VFMJ11_A0987 | -
Cytidine aminohydrolase | H(+) + H2O + cytidine <-> NH4(+) + uridine | intracellular | 3.5.4.5 | VFMJ11_1578 | -
UTP:ammonia ligase (ADP-forming) | 2 H(+) + CTP(3-) + ADP + phosphate <-> UTP (3-) + NH4(+) + ATP | intracellular | 6.3.4.2 | VFMJ11_2182 | -
Cytosine aminohydrolase | H(+) + H2O + cytosine <-> NH4(+) + uracil | intracellular | 3.5.4.1 | VFMJ11_0533 | -
dCMP aminohydrolase | H(+) + H2O + dCMP(2-) <-> NH4(+) + dUMP | intracellular | 3.5.4.12, 3.5.4.14 | VFMJ11_A1035 | -
ATP:dUMP phosphotransferase | dUDP + ADP <-> dUMP + ATP | intracellular | 2.7.4.14, 2.7.4.22, 2.7.4.25, 2.7.4.4, 2.7.4.9, 2.7.4.- | VFMJ11_1862 | -
ATP:deoxyuridine 5'-phosphotransferase | H(+) + dUMP + ADP <-> ATP + 2'-deoxyuridine | intracellular | 2.7.1.21, 2.7.1.76 | VFMJ11_1709 | -
Deoxycytidine aminohydrolase | H(+) + H2O + 2'-deoxycytidine <-> NH4(+) + 2'-deoxyuridine | intracellular | 3.5.4.14, 3.5.4.5 | VFMJ11_1578 | -
deoxyuridine:orthophosphate 2-deoxy-D-ribosyltransferase | 2'-deoxyuridine + phosphate <-> uracil + 2-deoxy-alpha-D-ribose 1-phosphate(2-) | intracellular | 2.4.2.1, 2.4.2.2, 2.4.2.23, 2.4.2.4 | VFMJ11_0509 or VFMJ11_A0442 or VFMJ11_A1090 or VFMJ11_0507 | -
thymidine:phosphate deoxy-alpha-D-ribosyltransferase | thymidine + phosphate <-> thymine + 2-deoxy-alpha-D-ribose 1-phosphate(2-) | intracellular | 2.4.2.2, 2.4.2.4 | VFMJ11_0507 | -
5-Methylcytosine aminohydrolase | H(+) + H2O + 5-methylcytosine <-> NH4(+) + thymine | intracellular | 3.5.4.1 | VFMJ11_0533 | -
Uridine:phosphate alpha-D-ribosyltransferase | uridine + phosphate <-> uracil + alpha-D-ribose 1-phosphate(2-) | intracellular | 2.4.2.2, 2.4.2.3 | VFMJ11_1615 | -
5,10-Methylenetetrahydrofolate:dUMP C-methyltransferase | (6R)-5,10-methylenetetrahydrofolate + dUMP <-> dTMP + dihydrofolate(2-) | intracellular | 2.1.1.45 | VFMJ11_0459 | -
ATP:dTMP phosphotransferase | dTDP + ADP <-> dTMP + ATP | intracellular | 2.7.4.12, 2.7.4.9 | VFMJ11_1862 | -
Thymidylate 5'-phosphohydrolase | H2O + dTMP <-> thymidine + phosphate | intracellular | 3.1.3.35, 3.1.3.5 | VFMJ11_0814 or VFMJ11_2176 or VFMJ11_A0435 or VFMJ11_A0987 | -
ATP:thymidine 5'-phosphotransferase | H(+) + dTMP + ADP <-> ATP + thymidine | intracellular | 2.7.1.21 | VFMJ11_1709 | -
dUTP nucleotidohydrolase | H2O + dUTP(3-) <-> H(+) + diphosphate(3-) + dUMP | intracellular | 3.6.1.19, 3.6.1.23 | VFMJ11_0425 | -
UTP:RNA uridylyltransferase | diphosphate(3-) + A 3'-phosphopolynucleotide <-> UTP (3-) + A 3'-phosphopolynucleotide | intracellular | 2.7.7.48, 2.7.7.52, 2.7.7.6 | VFMJ11_0103 or VFMJ11_0250 or VFMJ11_2529 or VFMJ11_2530 | -
polyribonucleotide:phosphate uridylyltransferase | UDP + A 3'-phosphopolynucleotide <-> A 3'-phosphopolynucleotide + phosphate | intracellular | 2.7.7.8 | VFMJ11_0491 | -
CTP:RNA cytidylyltransferase (DNA-directed) | A 3'-phosphopolynucleotide + CTP(3-) <-> diphosphate(3-) + A 3'-phosphopolynucleotide | intracellular | 2.7.7.48, 2.7.7.6 | VFMJ11_0103 or VFMJ11_0250 or VFMJ11_2529 or VFMJ11_2530 | -
polyribonucleotide:phosphate cytidylyltransferase | CDP + A 3'-phosphopolynucleotide <-> A 3'-phosphopolynucleotide + phosphate | intracellular | 2.7.7.8 | VFMJ11_0491 | -
Deoxycytidine triphosphate:DNA deoxynucleotidyltransferase (DNA-directed) | diphosphate(3-) + DNA <-> dCTP(3-) + DNA | intracellular | 2.7.7.7 | VFMJ11_0010 or VFMJ11_0072 or VFMJ11_0402 or VFMJ11_0499 or VFMJ11_0770 or VFMJ11_1811 or VFMJ11_1861 or VFMJ11_2070 or VFMJ11_2081 or VFMJ11_2502 or VFMJ11_2640 or VFMJ11_A0028 or VFMJ11_A0387 | -
dCTP:uridine 5'-phosphotransferase | 2 H(+) + dCDP + UMP(2-) <-> uridine + dCTP(3-) | intracellular | 2.7.1.48 | VFMJ11_1879 | -
2'-Deoxyuridine 5'-triphosphate:oxydized-thioredoxin 2'-oxidoreductase | thioredoxin + CTP(3-) <-> thioredoxin disulfide + H2O + dCTP(3-) | intracellular | 1.17.4.2 | VFMJ11_A0317 | -
ATP:dCDP phosphotransferase | H(+) + ATP + dCDP <-> dCTP(3-) + ADP | intracellular | 2.7.4.6 | VFMJ11_0639 | -
2'-Deoxyuridine 5'-diphosphate:oxidized-thioredoxin 2'-oxidoreductase | thioredoxin + UDP <-> thioredoxin disulfide + H2O + dUDP | intracellular | 1.17.4.1 | VFMJ11_1280 or VFMJ11_1281 | -
dUTP:uridine 5'-phosphotransferase | 2 H(+) + dUDP + UMP(2-) <-> uridine + dUTP(3-) | intracellular | 2.7.1.48 | VFMJ11_1879 | -
2'-Deoxyuridine 5'-triphosphate:oxydized-thioredoxin 2'-oxidoreductase | thioredoxin disulfide + H2O + dUTP(3-) <-> UTP (3-) + thioredoxin | intracellular | 1.17.4.2 | VFMJ11_A0317 | -
NADPH:oxidized-thioredoxin oxidoreductase | H(+) + thioredoxin disulfide + NADPH <-> thioredoxin + NADP(+) | intracellular | 1.6.4.5, 1.8.1.9 | VFMJ11_0940 | -
2'-Deoxycytidine diphosphate:oxidized-thioredoxin 2'-oxidoreductase | thioredoxin + CDP <-> thioredoxin disulfide + H2O + dCDP | intracellular | 1.17.4.1 | VFMJ11_1280 or VFMJ11_1281 | -
ATP:dCMP phosphotransferase | dCDP + ADP <-> dCMP(2-) + ATP | intracellular | 2.7.4.14, 2.7.4.25, 2.7.4.- | VFMJ11_1887 | -
2'-Deoxycytidine 5'-monophosphate phosphohydrolase | H2O + dCMP(2-) <-> 2'-deoxycytidine + phosphate | intracellular | 3.1.3.-, 3.1.3.5 | VFMJ11_0814 or VFMJ11_2176 or VFMJ11_A0435 or VFMJ11_A0987 | -
dCDP nucleotidohydrolase | H2O + dCDP <-> H(+) + dCMP(2-) + phosphate | intracellular | 3.6.1.12, 3.6.1.15, 3.6.1.19, 3.6.1.6, 3.6.1.9 | VFMJ11_1887 | -
ATP:UDP phosphotransferase | H(+) + UDP + ATP <-> UTP (3-) + ADP | intracellular | 2.7.4.6 | VFMJ11_0639 | -
UTP:L-glutamine amido-ligase (ADP-forming) | 2 H(+) + CTP(3-) + ADP + L-glutamate + phosphate <-> UTP (3-) + H2O + ATP + L-glutamine zwitterion | intracellular | 6.3.4.2 | VFMJ11_2182 | -
hydrogen-carbonate:L-glutamine amido-ligase (ADP-forming, carbamate-phosphorylating) | H2O + 2 ATP + L-glutamine zwitterion + bicarbonate <-> 2 H(+) + carbamoyl phosphate(2-) + 2 ADP + L-glutamate + phosphate | intracellular | 6.3.5.5 | VFMJ11_0472 or VFMJ11_0473 | -
carbamoyl-phosphate:L-aspartate carbamoyltransferase | H(+) + N-carbamoyl-L-aspartate(2-) + phosphate <-> carbamoyl phosphate(2-) + L-aspartate(1-) | intracellular | 2.1.3.2 | VFMJ11_0395 or VFMJ11_0396 | -
Uridine triphosphate pyrophosphohydrolase | H(+) + diphosphate(3-) + UMP(2-) <-> UTP (3-) + H2O | intracellular | 3.1.3.31, 3.1.4.1, 3.6.1.19, 3.6.1.23, 3.6.1.8, 3.6.1.9 | VFMJ11_2183 or VFMJ11_0425 | -
ATP:dUDP phosphotransferase | H(+) + ATP + dUDP <-> dUTP(3-) + ADP | intracellular | 2.7.4.6 | VFMJ11_0639 | -
dATP:uridine 5'-phosphotransferase | H(+) + dADP + UMP(2-) <-> dATP + uridine | intracellular | 2.7.1.48 | VFMJ11_1879 | -
dGTP:uridine 5'-phosphotransferase | 2 H(+) + dGDP + UMP(2-) <-> uridine + dGTP(3-) | intracellular | 2.7.1.48 | VFMJ11_1879 | -
dTTP:uridine 5'-phosphotransferase | 2 H(+) + dTDP + UMP(2-) <-> uridine + dTTP(3-) | intracellular | 2.7.1.48 | VFMJ11_1879 | -
deoxythymidine triphosphate:DNA deoxynucleotidyltransferase (DNA-directed) | diphosphate(3-) + DNA <-> dTTP(3-) + DNA | intracellular | 2.7.7.7 | VFMJ11_0010 or VFMJ11_0072 or VFMJ11_0402 or VFMJ11_0499 or VFMJ11_0770 or VFMJ11_1811 or VFMJ11_1861 or VFMJ11_2070 or VFMJ11_2081 or VFMJ11_2502 or VFMJ11_2640 or VFMJ11_A0028 or VFMJ11_A0387 | -
ATP:dTDP phosphotransferase | H(+) + dTDP + ATP <-> dTTP(3-) + ADP | intracellular | 2.7.4.6 | VFMJ11_0639 | -
Uridine 5'-monophosphate phosphohydrolase | H2O + UMP(2-) <-> uridine + phosphate | intracellular | 3.1.3.1, 3.1.3.2, 3.1.3.25, 3.1.3.31, 3.1.3.5, 3.1.4.16 | VFMJ11_0814 or VFMJ11_2176 or VFMJ11_A0435 or VFMJ11_A0987 | -
CTP diphosphohydrolase (diphosphate-forming) | H2O + CTP(3-) <-> H(+) + diphosphate(3-) + CMP | intracellular | 3.6.1.-, 3.6.1.19, 3.6.1.8 | VFMJ11_2183 | -
UDP-glucose glucophosphohydrolase | H2O + UDP-D-glucose(2-) <-> 2 H(+) + UMP(2-) + alpha-D-glucose 1-phosphate(2-) | intracellular | 3.6.1.45, 3.6.1.8, 3.6.1.9 | VFMJ11_2183 | -
(S)-dihydroorotate:fumarate oxidoreductase | orotate + succinate(2-) <-> (S)-dihydroorotate + fumarate(2-) | intracellular | 1.3.98.1 | VFMJ11_1363 | -
(S)-dihydroorotate amidohydrolase | H2O + (S)-dihydroorotate <-> H(+) + N-carbamoyl-L-aspartate(2-) | intracellular | 3.5.2.3 | VFMJ11_2633 or VFMJ11_A0452 | -
(S)-dihydroorotate:quinone oxidoreductase | orotate + a quinol <-> a quinone + (S)-dihydroorotate | intracellular | 1.3.5.2 | VFMJ11_1363 | -
(S)-dihydroorotate:NAD+ oxidoreductase | H(+) + NADH(2-) + orotate <-> (S)-dihydroorotate + NAD(+) | intracellular | 1.3.1.14, 1.3.3.2, 1.3.99.11 | VFMJ11_1363 | -
ATP:CDP phosphotransferase | H(+) + CDP + ATP <-> CTP(3-) + ADP | intracellular | 2.7.4.3, 2.7.4.6 | VFMJ11_0639 | -
ATP:CMP phosphotransferase | CDP + ADP <-> ATP + CMP | intracellular | 2.7.4.14, 2.7.4.25, 2.7.4.3 | VFMJ11_1887 | -
2',3'-Cyclic UMP 3'-nucleotidohydrolase | H2O + 2',3'-cyclic UMP <-> H(+) + 3'-UMP | intracellular | 3.1.4.16 | VFMJ11_0306 or VFMJ11_1604 | -
2',3'-Cyclic CMP 3'-nucleotidohydrolase | H2O + 2',3'-cyclic CMP <-> H(+) + 3'-CMP | intracellular | 3.1.4.16 | VFMJ11_0306 or VFMJ11_1604 | -

Subsystem: Pyrimidine metabolism